Cofactor and Prosthetic Group Metabolism in an organism or community that the file does not name
Subsystem of SRR9222232.asm1 (Gibbons-Lab/2021_microbiome_course_data), a genome-scale metabolic model of an organism or community that the file does not name. It holds 20 reactions and 24 genes.
The model file names no subsystems; reactions are grouped by the subsystem or pathway that their identifiers have in BiGG, VMH, KEGG or MetaCyc, so a group may be only a fragment of its pathway.

1. 4-(cytidine 5'-diphospho)-2-C-methyl-D-erythritol kinase (CDPMEK_1)
   4-(cytidine 5'-diphospho)-2-C-methyl-D-erythritol + ATP => 2-phospho-4-(cytidine 5'-diphospho)-2-C-methyl-D-erythritol + ADP + H+  (cytosol)
   Genes: k79_60_56

2. Dephospho-CoA kinase (DPCOAK_1)
   ATP + Dephospho-CoA => ADP + CoA + H+  (cytosol)
   Genes: k79_93_57

3. GTP cyclohydrolase II (GTPCII_1)
   GTP + 3 H2O => 2 5 Diamino 6 hydroxy 4 5 phosphoribosylamino pyrimidine + Formate + 2 H+ + Diphosphate  (cytosol)

4. ATP:GTP 3'-diphosphotransferase (GTPDPK_1), EC 2.7.6.5
   ATP + GTP => AMP + Guanosine 3'-diphosphate 5'-triphosphate + H+  (cytosol)
   Genes: k79_119_68 or k79_86_91

5. 6-hydroxymethyl-dihydropterin pyrophosphokinase (HPPK2_1)
   6-hydroxymethyl dihydropterin + ATP => 6-hydroxymethyl-dihydropterin pyrophosphate + AMP + H+  (cytosol)
   Genes: k79_85_57

6. NAD kinase (NADK_1)
   ATP + NAD+ => ADP + NADP+ + H+  (cytosol)
   Genes: k79_119_69

7. Nicotinamide ribonucleotide phosphohydrolase (NMNHYD_1)
   H2O + NMN => Phosphate + N Ribosylnicotinamide  (cytosol)
   Genes: k79_30_10

8. Purine-nucleoside phosphorylase (PNP_1)
   Phosphate + N Ribosylnicotinamide <=> Nicotinamide + Alpha-D-Ribose 1-phosphate + H+  (cytosol)
   Genes: k79_86_61

9. Nucleotide phosphatase (NP1_1)
   Nicotinate D-ribonucleoside + Phosphate <=> Nicotinate + Alpha-D-Ribose 1-phosphate + H+  (cytosol)
   Genes: k79_86_61

10. Phosphopantothenate-cysteine ligase (PPNCL2_1)
   D-4'-Phosphopantothenate + CTP + L-Cysteine => N-((R)-4-Phosphopantothenoyl)-L-cysteine + CMP + Diphosphate + H+  (cytosol)
   Genes: k79_83_10

11. Pyridoxal kinase (PYDXK_1)
   ATP + Pyridoxal => ADP + Pyridoxal 5'-phosphate + H+  (cytosol)
   Genes: k79_140_99

12. Riboflavin kinase (RBFK_1)
   ATP + Riboflavin C17H20N4O6 => ADP + FMN C17H19N4O9P + H+  (cytosol)
   Genes: k79_25_43

13. FMN adenylyltransferase (FMNAT_1)
   ATP + FMN C17H19N4O9P + H+ => FAD + Diphosphate  (cytosol)
   Genes: k79_25_43

14. Riboflavin synthase (RBFSa_1)
   4-(1-D-Ribitylamino)-5-aminouracil + 3,4-dihydroxy-2-butanone 4-phosphate => 6,7-Dimethyl-8-(1-D-ribityl)lumazine + 2 H2O + Phosphate  (cytosol)

15. Staphyloferrin A Mediated Iron Acquisition (SMIA1)
   Fe2+ + Staphyloferrin A <=> Iron bound extracellular staphyloferrin A  (extracellular space)
   Genes: k79_70_88 and k79_70_90 and k79_70_91

16. Staphyloferrin B Mediated Iron Acquisition (SMIB1)
   Fe2+ + Staphyloferrin B <=> Iron bound extracellular staphyloferrin B  (extracellular space)
   Genes: k79_70_88 and k79_70_90 and k79_70_91

17. Superoxide dismutase (SPODM_1)
   2 Superoxide anion + 2 H+ => Hydrogen peroxide + O2  (cytosol)
   Genes: k79_24_38

18. Hydrogen peroxide reductase (thioredoxin) (THIORDXi), EC 1.11.1.15, 1.11.1.16
   Hydrogen peroxide + Reduced thioredoxin => 2 H2O + Oxidized thioredoxin  (cytosol)
   Genes: k79_111_166 or k79_118_9 or k79_13_36 or k79_15_40 or k79_46_1 or (k79_111_166 and k79_13_36) or (k79_111_166 and k79_18_77) or (k79_111_166 and k79_46_1) or (k79_118_9 and k79_18_77) or (k79_118_9 and k79_46_1) or (k79_13_36 and k79_46_1) or (k79_32_19 and k79_46_1) or (k79_111_166 and k79_13_36 and k79_15_40) or (k79_111_166 and k79_13_36 and k79_46_1) or (k79_111_166 and k79_32_19 and k79_46_1)

19. Thiazole phosphate synthesis (THZPSN_1)
   ATP + L-Cysteine + 1-deoxy-D-xylulose 5-phosphate + L-Tyrosine => 4-Hydroxy-benzyl alcohol + 4-Methyl-5-(2-phosphoethyl)-thiazole + L-Alanine + AMP + CO2 + H2O + Diphosphate + H+  (cytosol)
   Genes: k79_76_34

20. Uroporphyrinogen methyltransferase (UPP3MT_3)
   2 S-Adenosyl-L-methionine + Uroporphyrinogen III => 2 S-Adenosyl-L-homocysteine + Dihydrosirohydrochlorin + H+  (cytosol)
   Genes: k79_77_5

Genes: k79_60_56, k79_93_57, k79_25_43, k79_119_68, k79_86_91, k79_85_57, k79_119_69, k79_30_10, k79_86_61, k79_83_10, k79_140_99, k79_70_88, k79_70_90, k79_70_91, k79_24_38, k79_111_166, k79_118_9, k79_13_36, k79_15_40, k79_46_1, k79_18_77, k79_32_19, k79_76_34, k79_77_5